BF_RA (itsamit/BovineGut), a genome-scale metabolic model of an organism or community that the file does not name: subsystems with one or two reactions
The model file names no subsystems; reactions are grouped by the subsystem or pathway that their identifiers have in BiGG, VMH, KEGG or MetaCyc, so a group may be only a fragment of its pathway.

S-adenosyl-L-methionine cycle I
- S-Ribosylhomocysteine → Homocysteine + 4-5-dihydroxy-2-3-pentanedione in the c0ra. S ribosylhomocysteine lyase (EC 4.4.1.21), encoded by fig|6666666.1104744.peg.1740.
- S-Ribosylhomocysteine → Homocysteine + 4-5-dihydroxy-2-3-pentanedione in the c0bf. S ribosylhomocysteine lyase (EC 4.4.1.21), encoded by fig|6666666.1032887.peg.2556.

superpathway of purines degradation in plants
- Guanosine + H2O + H+ ⇌ NH3 + Xanthosine in the c0ra. Guanosine aminohydrolase (EC 3.5.4.15), encoded by fig|6666666.1104744.peg.2278.
- Guanosine + H2O + H+ ⇌ NH3 + Xanthosine in the c0bf. Guanosine aminohydrolase (EC 3.5.4.15), encoded by fig|6666666.1032887.peg.2289.

superpathway of (Kdo)2-lipid A biosynthesis
- D-Arabinose5-phosphate ⇌ D-Ribulose5-phosphate in the c0ra. D arabinose 5 phosphate aldose ketose isomerase (EC 5.3.1.13), encoded by fig|6666666.1104744.peg.2352.
- D-Arabinose5-phosphate ⇌ D-Ribulose5-phosphate in the c0bf. D arabinose 5 phosphate aldose ketose isomerase (EC 5.3.1.13), encoded by fig|6666666.1032887.peg.763.

(aminomethyl)phosphonate degradation
- H2O + PPi → 2 Phosphate + H+ in the c0ra. diphosphate phosphohydrolase (EC 3.6.1.1), encoded by fig|6666666.1104744.peg.221.
- H2O + PPi → 2 Phosphate + H+ in the c0bf. diphosphate phosphohydrolase (EC 3.6.1.1), encoded by fig|6666666.1032887.peg.384.

Phosphonate and phosphinate metabolism
- Ciliatine + CTP ⇌ CMPciliatine + PPi + H+ in the c0ra. CTP:ethanolamine-phosphate cytidylyltransferase (EC 2.7.7.14), encoded by fig|6666666.1104744.peg.3345.
- Ciliatine + CTP ⇌ CMPciliatine + PPi + H+ in the c0bf. CTP:ethanolamine-phosphate cytidylyltransferase (EC 2.7.7.14), encoded by fig|6666666.1032887.peg.2305.

2-deoxy-D-glucose 6-phosphate degradation
- 2-Deoxy-D-gluconate + NAD ⇌ 3-Dehydro-2-deoxy-D-gluconate + NADH + H+ in the c0ra. 2-deoxy-D-gluconate 3-dehydrogenase (EC 1.1.1.125), encoded by fig|6666666.1104744.peg.2356.
- 2-Deoxy-D-gluconate + NAD ⇌ 3-Dehydro-2-deoxy-D-gluconate + NADH + H+ in the c0bf. 2-deoxy-D-gluconate 3-dehydrogenase (EC 1.1.1.125), encoded by fig|6666666.1032887.peg.762.

pyruvate fermentation to opines
- beta-Alanopine + H2O + NAD ⇌ NADH + Pyruvate + H+ + beta-Alanine in the c0ra. N D 1 carboxyethyl beta alanine NAD plus oxidoreductase beta alanine forming (EC 1.5.1.26), encoded by fig|6666666.1104744.peg.2085.
- beta-Alanopine + H2O + NAD ⇌ NADH + Pyruvate + H+ + beta-Alanine in the c0bf. N D 1 carboxyethyl beta alanine NAD plus oxidoreductase beta alanine forming (EC 1.5.1.26), encoded by fig|6666666.1032887.peg.3035.

fructan biosynthesis
- 2 Sucrose ⇌ 1F-beta-D-Fructosylsucrose + D-Glucose in the c0ra. sucrose sucrose 1 beta D fructosyltransferase (EC 2.4.1.99), encoded by fig|6666666.1104744.peg.3126.
- 2 Sucrose ⇌ 1F-beta-D-Fructosylsucrose + D-Glucose in the c0bf. sucrose sucrose 1 beta D fructosyltransferase (EC 2.4.1.99), encoded by fig|6666666.1032887.peg.435.

citrate lyase activation
- ATP + Dephospho-CoA ⇌ 2'-(5''-triphosphoribosyl)-3'-dephospho-CoA + Adenine in the c0ra. ATP 3 dephospho CoA 5 triphosphoribosyltransferase (EC 2.4.2.52, 2.7.8.25), encoded by fig|6666666.1104744.peg.1275.
- ATP + Dephospho-CoA ⇌ 2'-(5''-triphosphoribosyl)-3'-dephospho-CoA + Adenine in the c0bf. ATP 3 dephospho CoA 5 triphosphoribosyltransferase (EC 2.4.2.52, 2.7.8.25), encoded by fig|6666666.1032887.peg.1417.

Clavulanic acid biosynthesis
- L-Arginine + Glyceraldehyde3-phosphate ⇌ L-N2-(2-Carboxyethyl)arginine + Phosphate + H+ in the c0ra. rxn03762 (EC 2.5.1.66), encoded by fig|6666666.1104744.peg.2774 or fig|6666666.1104744.peg.3304.
- L-Arginine + Glyceraldehyde3-phosphate ⇌ L-N2-(2-Carboxyethyl)arginine + Phosphate + H+ in the c0bf. rxn03762 (EC 2.5.1.66), encoded by fig|6666666.1032887.peg.1921.

succinoglycan biosynthesis
- UDP-galactose + Undecaprenylphosphate ⇌ alpha-D-Galactosyl-diphosphoundecaprenol + UMP in the c0ra. UDP galactose:undecaprenyl-phosphate galactose phosphotransferase (EC 2.7.8.6), encoded by fig|6666666.1104744.peg.427 or fig|6666666.1104744.peg.3892 or fig|6666666.1104744.peg.3185.
- UDP-galactose + Undecaprenylphosphate ⇌ alpha-D-Galactosyl-diphosphoundecaprenol + UMP in the c0bf. UDP galactose:undecaprenyl-phosphate galactose phosphotransferase (EC 2.7.8.6), encoded by fig|6666666.1032887.peg.1344 or fig|6666666.1032887.peg.2063 or fig|6666666.1032887.peg.2962.

Indole alkaloid biosynthesis
- 16-Methoxy-2,3-dihydro-3-hydroxytabersonine + S-Adenosyl-L-methionine ⇌ Deacetoxyvindoline + S-Adenosyl-homocysteine + H+ in the c0ra. S Adenosyl L methionine 16 methoxy 2 3 dihydro 3 hydroxytabersonine N methyltransferase (EC 2.1.1.99), encoded by fig|6666666.1104744.peg.2735.
- 16-Methoxy-2,3-dihydro-3-hydroxytabersonine + S-Adenosyl-L-methionine ⇌ Deacetoxyvindoline + S-Adenosyl-homocysteine + H+ in the c0bf. S Adenosyl L methionine 16 methoxy 2 3 dihydro 3 hydroxytabersonine N methyltransferase (EC 2.1.1.99), encoded by fig|6666666.1032887.peg.836.

rubber biosynthesis
- Isopentenyldiphosphate + Farnesyldiphosphate → trans,trans,cis-Geranylgeranyl diphosphate + PPi + H+ in the c0ra. Farnesyl diphosphate Isopentenyl diphosphate farnesyl cistransferase (EC 2.5.1.-), encoded by fig|6666666.1104744.peg.2298.
- Isopentenyldiphosphate + Farnesyldiphosphate → trans,trans,cis-Geranylgeranyl diphosphate + PPi + H+ in the c0bf. Farnesyl diphosphate Isopentenyl diphosphate farnesyl cistransferase (EC 2.5.1.-), encoded by fig|6666666.1032887.peg.3337.

sophoraflavanone G biosynthesis
- DMAPP + Leachianone G ⇌ Sophoraflavanone G + PPi + H+ in the c0ra. dimethylallyl-diphosphate:leachianone-G 2''-dimethylallyltransferase (EC 2.5.1.71), encoded by fig|6666666.1104744.peg.2156.
- Leachianone G + DMAPP ⇌ Sophoraflavanone G + PPi + H+ in the c0bf. dimethylallyl-diphosphate:leachianone-G 2''-dimethylallyltransferase (EC 2.5.1.71), encoded by fig|6666666.1032887.peg.1100.

Polyketide sugar unit biosynthesis
- dTDP-4-oxo-2,6-dideoxy-D-glucose ⇌ dTDP-4-oxo-2,6-dideoxy-L-mannose in the c0ra. dTDP-4-oxo-2,6-dideoxy-D-glucose 3,5-epimerase (EC 5.1.3.-), encoded by fig|6666666.1104744.peg.440.
- dTDP-4-oxo-2,6-dideoxy-D-glucose ⇌ dTDP-4-oxo-2,6-dideoxy-L-mannose in the c0bf. dTDP-4-oxo-2,6-dideoxy-D-glucose 3,5-epimerase (EC 5.1.3.-), encoded by fig|6666666.1032887.peg.2914.

superpathway of phospholipid biosynthesis II (plants)
- N-Methylethanolamine phosphate + CTP ⇌ CDP-N-methylethanolamine + PPi in the c0ra. CTP:N-methylethanolamine-phosphate cytidylyltransferase (EC 2.7.7.57), encoded by fig|6666666.1104744.peg.3240 or fig|6666666.1104744.peg.3242 or fig|6666666.1104744.peg.1699.
- N-Methylethanolamine phosphate + CTP ⇌ CDP-N-methylethanolamine + PPi in the c0bf. CTP:N-methylethanolamine-phosphate cytidylyltransferase (EC 2.7.7.57), encoded by fig|6666666.1032887.peg.1892.

ATP biosynthesis
- ADP [c0ra] + Phosphate [c0ra] + 4 H+ [extracellular space] → H2O [c0ra] + ATP [c0ra] + 3 H+ [c0ra]. F1 ATPase (EC 3.6.3.14, 7.1.2.2), encoded by (fig|6666666.1104744.peg.313) and unknown gene and (fig|6666666.1104744.peg.312) and (fig|6666666.1104744.peg.314) and unknown gene and (fig|6666666.1104744.peg.315) and unknown gene and (fig|6666666.1104744.peg.311) and unknown gene. Closed in the default model.
- ADP [c0bf] + Phosphate [c0bf] + 4 H+ [extracellular space] ⇌ H2O [c0bf] + ATP [c0bf] + 3 H+ [c0bf]. F1 ATPase (EC 3.6.3.14, 7.1.2.2), encoded by unknown genes and (fig|6666666.1032887.peg.3634 or fig|6666666.1032887.peg.3278) and unknown gene and (fig|6666666.1032887.peg.3277) and (fig|6666666.1032887.peg.3632 or fig|6666666.1032887.peg.3280) and (fig|6666666.1032887.peg.3631 or fig|6666666.1032887.peg.3281) and unknown gene and (fig|6666666.1032887.peg.3279 or fig|6666666.1032887.peg.3633).

Biotin metabolism
- 8-Amino-7-oxononanoate + S-Adenosyl-L-methionine ⇌ 7-8-Diaminononanoate + S-Adenosyl-4-methylthio-2-oxobutanoate in the c0ra. S-Adenosyl-L-methionine:8-amino-7-oxononanoate aminotransferase (EC 2.6.1.62), encoded by fig|6666666.1104744.peg.1834.

Penicillin and cephalosporin biosynthesis
- Penam + H2O ⇌ Penicilloic acid + H+ in the c0ra. Penicillin hydrolase (EC 3.5.2.6), encoded by fig|6666666.1104744.peg.3159.
- Penam + H2O ⇌ Penicilloic acid + H+ in the c0bf. Penicillin hydrolase (EC 3.5.2.6), encoded by fig|6666666.1032887.peg.987 or fig|6666666.1032887.peg.253.

Caprolactam degradation
- Cyclohexanamine + H2O + O2 ⇌ NH3 + H2O2 + Cyclohexanone in the c0ra. Cyclohexylamine:oxygen oxidoreductase (deaminating) (EC 1.4.3.12), encoded by fig|6666666.1104744.peg.3374.
- Cyclohexanamine + H2O + O2 ⇌ Cyclohexanone + NH3 + H2O2 in the c0bf. Cyclohexylamine:oxygen oxidoreductase (deaminating) (EC 1.4.3.12), encoded by fig|6666666.1032887.peg.3538.

Lipopolysaccharide biosynthesis
- KDO + CTP → CMP-KDO + PPi + H+ in the c0ra. CTP:3-deoxy-D-manno-octulosonate cytidylyltransferase (EC 2.7.7.38), encoded by fig|6666666.1104744.peg.2297.
- KDO + CTP → CMP-KDO + PPi + H+ in the c0bf. CTP:3-deoxy-D-manno-octulosonate cytidylyltransferase (EC 2.7.7.38), encoded by fig|6666666.1032887.peg.3338.

lactose degradation II
- 3-Ketolactose + H2O ⇌ 3-Keto-beta-D-galactose + beta-D-Glucose in the c0ra. 3-Ketolactose galactohydrolase (EC 3.2.1.23), encoded by fig|6666666.1104744.peg.3674 or fig|6666666.1104744.peg.2919 or fig|6666666.1104744.peg.224 or fig|6666666.1104744.peg.1811 or fig|6666666.1104744.peg.1139 or fig|6666666.1104744.peg.3015.
- 3-Ketolactose + H2O ⇌ 3-Keto-beta-D-galactose + beta-D-Glucose in the c0bf. 3-Ketolactose galactohydrolase (EC 3.2.1.23), encoded by fig|6666666.1032887.peg.135 or fig|6666666.1032887.peg.2567 or fig|6666666.1032887.peg.405 or fig|6666666.1032887.peg.2198 or fig|6666666.1032887.peg.133 or fig|6666666.1032887.peg.293 or fig|6666666.1032887.peg.1157 or fig|6666666.1032887.peg.257 or fig|6666666.1032887.peg.1166 or fig|6666666.1032887.peg.291 or fig|6666666.1032887.peg.1806 or fig|6666666.1032887.peg.3127 or fig|6666666.1032887.peg.614 or fig|6666666.1032887.peg.905 or fig|6666666.1032887.peg.3295 or fig|6666666.1032887.peg.3066.

Toluene degradation
- (Hydroxymethylphenyl)succinyl-CoA + NAD ⇌ Benzoylsuccinyl-CoA + NADH + H+ in the c0ra. (3S)-3-Hydroxyacyl-CoA:NAD+ oxidoreductase (EC 1.1.1.35), encoded by fig|6666666.1104744.peg.2092.

Carotenoid biosynthesis
- Violaxanthin ⇌ Neoxanthin in the c0ra. violaxanthin-neoxanthin isomerase (epoxide-opening) (EC 5.3.99.9), encoded by fig|6666666.1104744.peg.98.
- 9'-cis-Neoxanthin ⇌ 9-cis-Violaxanthin in the c0ra. violaxanthin neoxanthin isomerase epoxide opening (EC 5.3.99.9), encoded by fig|6666666.1104744.peg.98.

ophiobolin F biosynthesis
- Isopentenyldiphosphate + Geranylgeranyl diphosphate → pendp + PPi + H+ in the c0ra. geranylgeranyl diphosphate isopentenyl diphosphate transtransferase (EC 2.5.1.81), encoded by fig|6666666.1104744.peg.343.
- Isopentenyldiphosphate + Geranylgeranyl diphosphate → pendp + PPi + H+ in the c0bf. geranylgeranyl diphosphate isopentenyl diphosphate transtransferase (EC 2.5.1.81), encoded by fig|6666666.1032887.peg.2249.

aerobic respiration I (cytochrome c)
- Succinate + Ubiquinone-8 ⇌ Fumarate + Ubiquinol-8 in the c0ra. fumarate reductase complex ie FRD involved in anaerobic respiration repressed in aerobic respiration (EC 1.3.5.1, 1.3.99.1), encoded by unknown genes and (fig|6666666.1104744.peg.2427) and unknown gene.
- Succinate + Ubiquinone-8 ⇌ Fumarate + Ubiquinol-8 in the c0bf. fumarate reductase complex (i.e. FRD, involved in anaerobic respiration, repressed in aerobic respiration) (EC 1.3.5.1, 1.3.99.1), no gene assigned.

Metabolism of xenobiotics by cytochrome P450
- Chloral hydrate + NADH + H+ ⇌ Trichloroethanol + H2O + NAD in the c0ra. Trichloroethanol:NAD+ oxidoreductase (EC 1.1.1.1), encoded by fig|6666666.1104744.peg.3680 or fig|6666666.1104744.peg.3371 or fig|6666666.1104744.peg.3437.
- Chloral hydrate + NADH + H+ ⇌ Trichloroethanol + H2O + NAD in the c0bf. Trichloroethanol:NAD+ oxidoreductase (EC 1.1.1.1), encoded by fig|6666666.1032887.peg.578 or fig|6666666.1032887.peg.3597.

L-lysine biosynthesis V
- N2-Acetyl-L-aminoadipyl-delta-phosphate + NADPH + H+ → N2-Acetyl-L-aminoadipate semialdehyde + NADP + Phosphate in the c0ra. rxn04658 (EC 1.2.1.-), encoded by fig|6666666.1104744.peg.2404.
- N2-Acetyl-L-aminoadipyl-delta-phosphate + NADPH + H+ → N2-Acetyl-L-aminoadipate semialdehyde + NADP + Phosphate in the c0bf. rxn04658 (EC 1.2.1.-), encoded by fig|6666666.1032887.peg.18.

Sesquiterpenoid and triterpenoid biosynthesis
- Farnesyldiphosphate ⇌ alpha-Farnesene + PPi + H+ in the c0ra. 2E 6E farnesyl diphosphate lyase 3E 6E alpha farnesene forming (EC 4.2.3.46), encoded by fig|6666666.1104744.peg.411.
- Farnesyldiphosphate ⇌ alpha-Farnesene + PPi + H+ in the c0bf. 2E 6E farnesyl diphosphate lyase 3E 6E alpha farnesene forming (EC 4.2.3.46), encoded by fig|6666666.1032887.peg.41.

Carbon fixation pathways in prokaryotes
- Fumarate + FADH2 → FAD + Succinate + H+ in the c0ra. Succinate:(acceptor) oxidoreductase (EC 1.3.99.1), encoded by fig|6666666.1104744.peg.2427.

sedoheptulose bisphosphate bypass
- ATP + Sedoheptulose7-phosphate ⇌ ADP + H+ + Sedoheptulose 1,7-bisphosphate in the c0ra. ATP:Sedoheptulose 7-phosphate 1-phosphotransferase (EC 2.7.1.11), encoded by fig|6666666.1104744.peg.2678 or fig|6666666.1104744.peg.460 or fig|6666666.1104744.peg.1779.
- ATP + Sedoheptulose7-phosphate ⇌ ADP + H+ + Sedoheptulose 1,7-bisphosphate in the c0bf. ATP:Sedoheptulose 7-phosphate 1-phosphotransferase (EC 2.7.1.11), encoded by fig|6666666.1032887.peg.3911 or fig|6666666.1032887.peg.3004 or fig|6666666.1032887.peg.1574.

L-cysteine degradation III
- HCN + Mercaptopyruvate ⇌ Thiocyanate + Pyruvate + H+ in the c0ra. 3-mercaptopyruvate:cyanide sulfurtransferase (EC 2.8.1.2), encoded by fig|6666666.1104744.peg.1836.

Monoterpenoid biosynthesis
- H2O + Geranyldiphosphate ⇌ Linalool + PPi + H+ in the c0ra. geranyl-diphosphate diphosphate-lyase [(3R)-linalool-forming] (EC 4.2.3.26), encoded by fig|6666666.1104744.peg.499.
- H2O + Geranyldiphosphate ⇌ Linalool + PPi + H+ in the c0bf. geranyl-diphosphate diphosphate-lyase [(3R)-linalool-forming] (EC 4.2.3.26), encoded by fig|6666666.1032887.peg.521 or fig|6666666.1032887.peg.1108.

2'-deoxymugineic acid phytosiderophore biosynthesis
- 3 S-Adenosyl-L-methionine ⇌ Nicotianamine + 4 H+ + 3 5-Methylthioadenosine in the c0ra. S adenosyl L methionine S adenosyl L methionine 3 amino 3 carboxypropyltransferase (EC 2.5.1.43), encoded by fig|6666666.1104744.peg.2042 or fig|6666666.1104744.peg.88 or fig|6666666.1104744.peg.2106.
- 3 S-Adenosyl-L-methionine ⇌ Nicotianamine + 4 H+ + 3 5-Methylthioadenosine in the c0bf. S adenosyl L methionine S adenosyl L methionine 3 amino 3 carboxypropyltransferase (EC 2.5.1.43), encoded by fig|6666666.1032887.peg.3145.

L-leucine degradation I
- NAD + CoA + 4MOP → CO2 + NADH + Isovaleryl-CoA in the c0ra. 4 methyl 2 oxopentanoate NAD plus oxidoreductase CoA mehtylpropanoylating (EC 1.2.1.25), encoded by unknown gene.
- NAD + CoA + 4MOP → CO2 + Isovaleryl-CoA + NADH in the c0bf. 4 methyl 2 oxopentanoate NAD plus oxidoreductase CoA mehtylpropanoylating (EC 1.2.1.25), encoded by unknown gene.

superpathway of ergosterol biosynthesis I
- Supraene + H+ + NADP + 2 PPi → 2 Farnesyldiphosphate + NADPH in the c0ra. Squalene synthase (EC 2.5.1.21), encoded by unknown gene.

enterobacterial common antigen biosynthesis
- UDP-N-acetylglucosamine + Undecaprenylphosphate → Undecaprenyl diphospho N-acetyl-glucosamine + UMP in the c0ra. UDP N acetyl D glucosamine undecaprenyl phosphate N acetyl D glucosamine phosphotransferase (EC 2.7.8.33), encoded by unknown gene.
- Undecaprenylphosphate + UDP-N-acetylglucosamine → UMP + Undecaprenyl diphospho N-acetyl-glucosamine in the c0bf. UDP N acetyl D glucosamine undecaprenyl phosphate N acetyl D glucosamine phosphotransferase (EC 2.7.8.33), encoded by unknown gene.

poly(ribitol phosphate) wall teichoic acid biosynthesis I (B. subtilis)
- UDP-N-acetyl-D-mannosamine + Undecaprenyl diphospho N-acetyl-glucosamine → UDP + N-Acetyl-beta-D-mannosaminyl-1,4-N-acetyl-D- glucosaminyldiphosphoundecaprenol in the c0ra. UDP N acetyl D mannosamine N acetyl beta D glucosaminyldiphosphoundecaprenol beta 1 4 N acetylmannosaminyltransferase (EC 2.4.1.187), encoded by unknown gene.
- UDP-N-acetyl-D-mannosamine + Undecaprenyl diphospho N-acetyl-glucosamine ⇌ N-Acetyl-beta-D-mannosaminyl-1,4-N-acetyl-D- glucosaminyldiphosphoundecaprenol + UDP in the c0bf. UDP N acetyl D mannosamine N acetyl beta D glucosaminyldiphosphoundecaprenol beta 1 4 N acetylmannosaminyltransferase (EC 2.4.1.187), encoded by fig|6666666.1032887.peg.2951.

superpathway of branched chain amino acid biosynthesis
- (2R)-2,3-dihydroxy-3-methylbutanoate + NADP ⇌ NADPH + H+ + (2S)-2-hydroxy-2-methyl-3-oxobutanoate in the c0ra. (R)-2,3-Dihydroxy-3-methylbutanoate:NADP+ oxidoreductase (isomerizing) (EC 1.1.1.86), no gene assigned.
- NADP + (2R)-2,3-dihydroxy-3-methylbutanoate ⇌ (2S)-2-hydroxy-2-methyl-3-oxobutanoate + NADPH + H+ in the c0bf. (R)-2,3-Dihydroxy-3-methylbutanoate:NADP+ oxidoreductase (isomerizing) (EC 1.1.1.86), no gene assigned.

L-methionine biosynthesis II (plants)
- L-Cysteine + O-Phospho-L-homoserine ⇌ (2R)-2-azaniumyl-4-{[(2R)-2-azaniumyl-2-carboxylatoethyl]sulfanyl}butanoate + Phosphate in the c0ra. CYSPH-RXN (EC 2.5.1.-), no gene assigned.

iron reduction and absorption
- NAD + H+ + 2 Fe2+ → NADH + 2 fe3 in the c0ra. Fe2+:NAD+ oxidoreductase (EC 1.16.1.7), no gene assigned. Closed in the default model.

methylglyoxal degradation VI
- NAD + (R)-1,2-Propanediol ⇌ NADH + D-Lactaldehyde + H+ in the c0bf. Propane 1 2 diol NAD plus oxidoreductase (EC 1.1.1.77), encoded by fig|6666666.1032887.peg.518.

Ethylbenzene degradation
- 2-Hydroxy-6-oxo-octa-2,4-dienoate + H2O ⇌ Propionate + Oxopent-4-enoate + H+ in the c0bf. 2-Hydroxy-6-oxo-octa-2,4-dienoate acylhydrolase (EC 3.7.1.-), encoded by fig|6666666.1032887.peg.2174.

Selenocompound metabolism
- Selenate + ATP ⇌ Adenylylselenate + PPi + H+ in the c0bf. ATP selenate adenylyltransferase (EC 2.7.7.4), encoded by fig|6666666.1032887.peg.1394.

acetyl-CoA fermentation to butanoate II
- 3-Hydroxybutanoyl-CoA + NADP ⇌ NADPH + 2 H+ + Acetoacetyl-CoA in the c0bf. (S)-3-Hydroxybutanoyl-CoA:NADP+ oxidoreductase (EC 1.1.1.157, 1.1.1.36), encoded by fig|6666666.1032887.peg.3544.

DDT degradation
- 6-Oxo-2-hydroxy-7-(4'-chlorophenyl)-3,8,8-trichloroocta-2E,4E,7E- trienoate + H2O ⇌ 2-(4'-Chlorophenyl)-3,3-dichloropropenoate + 2-Hydroxy-3-chloropenta-2,4-dienoate + H+ in the c0bf. rxn06905 (EC 3.7.1.-), encoded by fig|6666666.1032887.peg.2174.

Phenylpropanoid biosynthesis
- beta-D-Glucosyl-2-coumarinate + H2O ⇌ 2-Coumarinate + D-Glucose in the c0bf. beta-D-Glucosyl-2-coumarinate glucohydrolase (EC 3.2.1.21), encoded by fig|6666666.1032887.peg.3240.

Tropane, piperidine and pyridine alkaloid biosynthesis
- Pseudotropine + Acetyl-CoA ⇌ Acetylpseudotropine + CoA in the c0bf. acetyl-CoA:pseudotropine O-acetyltransferase (EC 2.3.1.186), encoded by fig|6666666.1032887.peg.2594.

galactitol degradation
- NAD + Galactitol 1-phosphate ⇌ L-Tagatose 6-phosphate + NADH in the c0bf. galactitol-1-phosphate:NAD+ oxidoreductase (EC 1.1.1.251), encoded by fig|6666666.1032887.peg.1817.

Dioxin degradation
- 2-Hydroxy-6-oxo-(2'-aminophenyl)-hexa-2,4-dienoate + H2O ⇌ H+ + Anthranilate + Oxopent-4-enoate in the c0bf. 2-Hydroxy-6-oxo-(2'-aminophenyl)-hexa-2,4-dienoate benzoylhydrolase (EC 3.7.1.-, 3.7.1.13), encoded by fig|6666666.1032887.peg.2174.

arsenic detoxification (mammals)
- Arsenite [c0bf] ⇌ Arsenite [extracellular space]. arsenite transporter via uniport, encoded by fig|6666666.1032887.peg.453.

L-isoleucine degradation I
- 3MOP + NAD + CoA → NADH + CO2 + 2-Methylbutyryl-CoA in the c0bf. S 3 methyl 2 oxopentanoate NAD plus 2 oxidoreductase CoA methylbutanoylating (EC 1.2.1.-, 1.2.1.25), encoded by unknown gene.

4-aminobutanoate degradation V
- 4-Hydroxybutyryl-CoA ⇌ H2O + Crotonyl-CoA in the c0bf. Unknown_Rxn (EC 4.2.1.120), no gene assigned.